A KEGG organism pathway
Organism: Lacunisphaera limnophila (Prokaryotes > Bacteria > Verrucomicrobiota > Lacunisphaera)
Genes are placed on KEGG's reference pathway by orthology. The organism may not use every step.

## Reaction sequence 1 (genes listed for only part of it)
1) Sulfate => Adenylyl sulfate. ATP + Sulfate <=> Diphosphate + Adenylyl sulfate (R00529, EC 2.7.7.4). Catalysed by sulfate adenylyltransferase subunit 1: cysNC (Verru16b_01222); sulfate adenylyltransferase subunit 2: cysD (Verru16b_01223).
2) Adenylyl sulfate => 3'-Phosphoadenylyl sulfate. Reaction R00509. No gene is listed for this step.
3) 3'-Phosphoadenylyl sulfate => Sulfite. Thioredoxin + 3'-Phosphoadenylyl sulfate <=> Thioredoxin disulfide + Sulfite + Adenosine 3',5'-bisphosphate (R02021, EC 1.8.4.8). Catalysed by phosphoadenosine phosphosulfate reductase: cysH (Verru16b_01224).
4) Sulfite => Hydrogen sulfide. Hydrogen sulfide + 3 NADP+ + 3 H2O <=> Sulfite + 3 NADPH + 3 H+ (R00858, EC 1.8.1.2). Catalysed by sulfite reductase (NADPH) flavoprotein alpha-component: cysJ_1 (Verru16b_02261), cysJ_2 (Verru16b_03270); sulfite reductase (NADPH) hemoprotein beta-component: cysI (Verru16b_01225).

## Further reactions
- Hydrogen sulfide => L-Cysteine. O-Acetyl-L-serine + Hydrogen sulfide <=> L-Cysteine + Acetate (R00897, EC 2.5.1.47). Catalysed by cysteine synthase: cysK (Verru16b_00094).

## Other genes on the map
- Verru16b_03289: hypothetical protein [K16937; EC 1.8.5.2]

Name of this pathway: Sulfur cycle - Lacunisphaera limnophila
KEGG pathway obg01320
Class: Pathway map

## Modules complete in this genome
- Cysteine biosynthesis, serine => cysteine (M00021)
